AGORA2 Salmonella enterica subsp enterica serovar Weltevreden str 2007 60 3289 1: Heme synthesis
Organism: Salmonella enterica subsp enterica serovar Weltevreden str 2007 60 3289 1
9 reactions and 8 genes.

1. Ferrochelatase, Cytosol
   Fe2+ + Protoporphyrin => 2 proton + Protoheme  (cytosol)
   Genes: Salmonella_enterica_subsp_enterica_serovar_Weltevreden_str_2007_60_3289_1__.RAST.CDS.4389

2. Heme O synthase, EC 2.5.1.-
   Farnesyl diphosphate + Water + Protoheme => Heme O + Diphosphate  (cytosol)
   Genes: Salmonella_enterica_subsp_enterica_serovar_Weltevreden_str_2007_60_3289_1__.RAST.CDS.4622

3. glutamate-1-semialdehyde aminotransferase, EC 5.4.3.8
   L-Glutamate 1-semialdehyde <=> 5-Amino-4-oxopentanoate  (cytosol)
   Genes: Salmonella_enterica_subsp_enterica_serovar_Weltevreden_str_2007_60_3289_1__.RAST.CDS.4969

4. Porphobilinogen Synthase, EC 4.2.1.24
   2 5-Amino-4-oxopentanoate => 2 Water + proton + Porphobilinogen  (cytosol)
   Genes: Salmonella_enterica_subsp_enterica_serovar_Weltevreden_str_2007_60_3289_1__.RAST.CDS.4706

5. Hydroxymethylbilane Synthase, EC 2.5.1.61, 4.3.1.8
   Water + 4 Porphobilinogen => Hydroxymethylbilane + 4 Ammonium  (cytosol)
   Genes: Salmonella_enterica_subsp_enterica_serovar_Weltevreden_str_2007_60_3289_1__.RAST.CDS.848

6. Uroporphyrinogen-Iii Synthase, EC 4.2.1.75
   Hydroxymethylbilane => Water + Uroporphyrinogen III  (cytosol)
   Genes: Salmonella_enterica_subsp_enterica_serovar_Weltevreden_str_2007_60_3289_1__.RAST.CDS.847

7. Uroporphyrinogen Decarboxylase (Uroporphyrinogen Iii), EC 4.1.1.37
   4 proton + Uroporphyrinogen III => 4 Carbon dioxide + Coproporphyrinogen III  (cytosol)
   Genes: Salmonella_enterica_subsp_enterica_serovar_Weltevreden_str_2007_60_3289_1__.RAST.CDS.651

8. Coproporphyrinogen Oxidase (O2 Required), EC 1.3.3.3
   Coproporphyrinogen III + 2 proton + O2 => 2 Carbon dioxide + 2 Water + Protoporphyrinogen IX  (cytosol)
   Genes: Salmonella_enterica_subsp_enterica_serovar_Weltevreden_str_2007_60_3289_1__.RAST.CDS.2280

9. uroporphyrinogen decarboxylase (uroporphyrinogen I), EC 4.1.1.37
   UroporphyrinogenI + 4 proton => 4 Carbon dioxide + Coproporphyrinogen I  (cytosol)
   Genes: Salmonella_enterica_subsp_enterica_serovar_Weltevreden_str_2007_60_3289_1__.RAST.CDS.651